Valine, leucine and isoleucine biosynthesis - Burkholderia sp. CCGE1003
KEGG pathway bgf00290
Organism: Burkholderia sp. CCGE1003 (Prokaryotes > Bacteria > Betaproteobacteria > Burkholderia)
The steps and any description are KEGG's general ones. This genome's genes are matched to them by orthology.
Class: Metabolism > Amino acid metabolism

## Valine/isoleucine biosynthesis, pyruvate => valine / 2-oxobutanoate => isoleucine (module M00019, complete in this genome)
Step 1: Pyruvate => (S)-2-Acetolactate. (S)-2-Acetolactate + CO2 <=> 2 Pyruvate (R00226, EC 2.2.1.6). Catalysed by acetolactate synthase I/II/III large subunit: BC1003_2335, BC1003_1031, BC1003_3429, BC1003_5025; acetolactate synthase I/III small subunit: BC1003_2334.
Step 2: (S)-2-Acetolactate <=> 3-Hydroxy-3-methyl-2-oxobutanoic acid (R05071, EC 1.1.1.86). Catalysed by ketol-acid reductoisomerase: BC1003_2333.
Step 3: 3-Hydroxy-3-methyl-2-oxobutanoic acid <=> (R)-2,3-Dihydroxy-3-methylbutanoate. (R)-2,3-Dihydroxy-3-methylbutanoate + NADP+ <=> 3-Hydroxy-3-methyl-2-oxobutanoic acid + NADPH + H+ (R04440, EC 1.1.1.86). Catalysed by ketol-acid reductoisomerase: BC1003_2333.
- Alternative to steps 2-3: (S)-2-Acetolactate => (R)-2,3-Dihydroxy-3-methylbutanoate. (R)-2,3-Dihydroxy-3-methylbutanoate + NADP+ <=> (S)-2-Acetolactate + NADPH + H+ (R04439, EC 1.1.1.86). Catalysed by ketol-acid reductoisomerase: BC1003_2333.
Step 4: (R)-2,3-Dihydroxy-3-methylbutanoate => 3-Methyl-2-oxobutanoic acid. (R)-2,3-Dihydroxy-3-methylbutanoate <=> 3-Methyl-2-oxobutanoic acid + H2O (R04441, EC 4.2.1.9). Catalysed by dihydroxy-acid dehydratase: BC1003_0850, BC1003_5685.
Step 5: 3-Methyl-2-oxobutanoic acid => L-Valine. L-Valine + 2-Oxoglutarate <=> 3-Methyl-2-oxobutanoic acid + L-Glutamate (R01214, EC 2.6.1.42). Catalysed by branched-chain amino acid aminotransferase: BC1003_2866.
Step 6: New starting compound: 2-Oxobutanoate => (S)-2-Aceto-2-hydroxybutanoate. Pyruvate + 2-Oxobutanoate <=> (S)-2-Aceto-2-hydroxybutanoate + CO2 (R08648, EC 2.2.1.6). Catalysed by acetolactate synthase I/II/III large subunit: BC1003_2335, BC1003_1031, BC1003_3429, BC1003_5025; acetolactate synthase I/III small subunit: BC1003_2334.
Step 7: (S)-2-Aceto-2-hydroxybutanoate <=> (R)-3-Hydroxy-3-methyl-2-oxopentanoate (R05069, EC 1.1.1.86). Catalysed by ketol-acid reductoisomerase: BC1003_2333.
Step 8: (R)-3-Hydroxy-3-methyl-2-oxopentanoate <=> (R)-2,3-Dihydroxy-3-methylpentanoate. (R)-2,3-Dihydroxy-3-methylpentanoate + NADP+ <=> (R)-3-Hydroxy-3-methyl-2-oxopentanoate + NADPH + H+ (R05068, EC 1.1.1.86). Catalysed by ketol-acid reductoisomerase: BC1003_2333.
Step 9: (R)-2,3-Dihydroxy-3-methylpentanoate => (S)-3-Methyl-2-oxopentanoic acid. (R)-2,3-Dihydroxy-3-methylpentanoate <=> (S)-3-Methyl-2-oxopentanoic acid + H2O (R05070, EC 4.2.1.9). Catalysed by dihydroxy-acid dehydratase: BC1003_0850, BC1003_5685.
Step 10: (S)-3-Methyl-2-oxopentanoic acid => L-Isoleucine. L-Isoleucine + 2-Oxoglutarate <=> (S)-3-Methyl-2-oxopentanoic acid + L-Glutamate (R02199, EC 2.6.1.42). Catalysed by branched-chain amino acid aminotransferase: BC1003_2866.

## Leucine biosynthesis, 2-oxoisovalerate => 2-oxoisocaproate (module M00432, complete in this genome)
Step 1: 3-Methyl-2-oxobutanoic acid + Acetyl-CoA => alpha-Isopropylmalate. alpha-Isopropylmalate + CoA <=> Acetyl-CoA + 3-Methyl-2-oxobutanoic acid + H2O (R01213, EC 2.3.3.13). Catalysed by 2-isopropylmalate synthase: BC1003_2330, BC1003_1079.
Step 2: alpha-Isopropylmalate <=> (2R,3S)-3-Isopropylmalate. alpha-Isopropylmalate <=> 2-Isopropylmaleate + H2O (R03968, EC 4.2.1.33). Catalysed by 3-isopropylmalate/(R)-2-methylmalate dehydratase large subunit: BC1003_0719, BC1003_4597, BC1003_1417; 3-isopropylmalate/(R)-2-methylmalate dehydratase small subunit: BC1003_0720, BC1003_4595, BC1003_1418. Then: (2R,3S)-3-Isopropylmalate <=> 2-Isopropylmaleate + H2O (R04001, EC 4.2.1.33). Catalysed by 3-isopropylmalate/(R)-2-methylmalate dehydratase large subunit: BC1003_0719, BC1003_4597, BC1003_1417; 3-isopropylmalate/(R)-2-methylmalate dehydratase small subunit: BC1003_0720, BC1003_4595, BC1003_1418.
Step 3: (2R,3S)-3-Isopropylmalate => 4-Methyl-2-oxopentanoate. (2R,3S)-3-Isopropylmalate + NAD+ <=> (2S)-2-Isopropyl-3-oxosuccinate + NADH + H+ (R04426, EC 1.1.1.85). Catalysed by 3-isopropylmalate dehydrogenase: BC1003_4594. Then: 4-Methyl-2-oxopentanoate + CO2 <=> (2S)-2-Isopropyl-3-oxosuccinate (R01652). Non-enzymatic.

## Isoleucine biosynthesis, pyruvate => 2-oxobutanoate (module M00535, partly present)
Step 1: Pyruvate => (R)-2-Methylmalate. Reaction R07399. No gene is listed for this step.
Step 2: (R)-2-Methylmalate => 2-Methylmaleate. (R)-2-Methylmalate <=> 2-Methylmaleate + H2O (R03896, EC 4.2.1.35). Catalysed by 3-isopropylmalate/(R)-2-methylmalate dehydratase large subunit: BC1003_0719, BC1003_4597, BC1003_1417; 3-isopropylmalate/(R)-2-methylmalate dehydratase small subunit: BC1003_0720, BC1003_4595, BC1003_1418.
Step 3: 2-Methylmaleate => D-erythro-3-Methylmalate. 2-Methylmaleate + H2O <=> D-erythro-3-Methylmalate (R03898, EC 4.2.1.35). Catalysed by 3-isopropylmalate/(R)-2-methylmalate dehydratase large subunit: BC1003_0719, BC1003_4597, BC1003_1417; 3-isopropylmalate/(R)-2-methylmalate dehydratase small subunit: BC1003_0720, BC1003_4595, BC1003_1418.
Step 4: D-erythro-3-Methylmalate => 2-Oxobutanoate. 2-Oxobutanoate + CO2 + NADH + H+ <=> D-erythro-3-Methylmalate + NAD+ (R00994, EC 1.1.1.85). Catalysed by 3-isopropylmalate dehydrogenase: BC1003_4594.

## Further reactions
- L-Threonine => 2-Oxobutanoate. L-Threonine <=> 2-Oxobutanoate + Ammonia (R00996, EC 4.3.1.19). Catalysed by threonine dehydratase: BC1003_0365, BC1003_1583, BC1003_1828, BC1003_5083.
- 3-Methyl-2-oxobutanoic acid <=> L-Valine. L-Valine + Pyruvate <=> 3-Methyl-2-oxobutanoic acid + L-Alanine (R01215, EC 2.6.1.66). Catalysed by alanine-synthesizing transaminase: BC1003_1519.
- L-Leucine <=> 4-Methyl-2-oxopentanoate. L-Leucine + 2-Oxoglutarate <=> 4-Methyl-2-oxopentanoate + L-Glutamate (R01090, EC 2.6.1.42). Catalysed by branched-chain amino acid aminotransferase: BC1003_2866.

## Modules complete in this genome
- Valine/isoleucine biosynthesis, pyruvate => valine / 2-oxobutanoate => isoleucine (M00019)
- Isoleucine biosynthesis, threonine => 2-oxobutanoate => isoleucine (M00570)
- Leucine biosynthesis, 2-oxoisovalerate => 2-oxoisocaproate (M00432)
